Pathway: Metabolic pathways - Pseudoalteromonas arctica (part 8 of 8)
KEGG pathway part01100
Organism: Pseudoalteromonas arctica (Prokaryotes > Bacteria > other Gammaproteobacteria > Pseudoalteromonas)
The steps and any description are KEGG's general ones. This genome's genes are matched to them by orthology.

## Further reactions
  L-Asparagine <=> L-Aspartate. ATP + L-Aspartate + Ammonia <=> AMP + Diphosphate + L-Asparagine (R00483, EC 6.3.1.1). Catalysed by aspartate--ammonia ligase: asnA (PARC_a0221).
  L-Asparagine <=> L-Aspartate. L-Asparagine + H2O <=> L-Aspartate + Ammonia (R00485, EC 3.5.1.1). Catalysed by L-asparaginase: ansA (PARC_a2222); L-asparaginase / beta-aspartyl-peptidase: iaaA (PARC_a1391).
  L-Asparagine <=> L-Aspartate. ATP + L-Aspartate + L-Glutamine + H2O <=> AMP + Diphosphate + L-Asparagine + L-Glutamate (R00578, EC 6.3.5.4). Catalysed by asparagine synthase (glutamine-hydrolysing): asnB (PARC_a2117).
  ITP <=> IDP. ITP + H2O <=> IDP + Orthophosphate (R00719, EC 3.6.1.73). Catalysed by inosine/xanthosine triphosphatase: PARC_a0745.
  ITP <=> IMP. ITP + H2O <=> IMP + Diphosphate (R00720, EC 3.6.1.66). Catalysed by XTP/dITP diphosphohydrolase: rdgB; nucleoside triphosphate diphosphatase: mazG.
  ITP <=> IDP. ATP + IDP <=> ADP + ITP (R00722, EC 2.7.4.6). Catalysed by nucleoside-diphosphate kinase: ndk.
  Ethanol <=> Acetaldehyde. Ethanol + NADP+ <=> Acetaldehyde + NADPH + H+ (R00746, EC 1.1.1.2). Catalysed by alcohol dehydrogenase (NADP+): yahK (PARC_a2947).
  Ethanol <=> Acetaldehyde. Ethanol + NAD+ <=> Acetaldehyde + NADH + H+ (R00754, EC 1.1.1.1). Catalysed by S-(hydroxymethyl)glutathione dehydrogenase / alcohol dehydrogenase: frmA; alcohol dehydrogenase, propanol-preferring: adhP.
  Mannitol <=> D-Fructose. Mannitol + NAD+ <=> D-Fructose + NADH + H+ (R00868, EC 1.1.1.67). Catalysed by mannitol 2-dehydrogenase: mtlK (PARC_b0300).
  ADP-ribose <=> D-Ribose 5-phosphate. ADP-ribose + H2O <=> AMP + D-Ribose 5-phosphate (R01054, EC 3.6.1.13, 3.6.1.-). Catalysed by ADP-ribose diphosphatase: nudF (PARC_a3395); ADP compounds hydrolase: nudE (PARC_a3689).
  O-Acetyl-L-homoserine <=> L-Homocysteine. O-Acetyl-L-homoserine + Hydrogen sulfide <=> L-Homocysteine + Acetate (R01287, EC 2.5.1.49). Catalysed by O-acetylhomoserine (thiol)-lyase: metY.
  2-Oxosuccinamate <=> Oxaloacetate. 2-Oxosuccinamate + H2O <=> Oxaloacetate + Ammonia (R00348, EC 3.5.1.3). Catalysed by omega-amidase: mtnU.
  D-Xylose <=> D-Xylonolactone. D-Xylose + NAD+ <=> D-Xylonolactone + NADH + H+ (R01429, EC 1.1.1.175). Catalysed by D-xylose 1-dehydrogenase: PARC_a0245.
  Cob(I)alamin <=> Cobamide coenzyme. ATP + Cob(I)alamin <=> Triphosphate + Cobamide coenzyme (R01492, EC 2.5.1.17). Catalysed by cob(I)alamin adenosyltransferase: cobO.
  Deoxycytidine <=> dCMP. dCMP + H2O <=> Deoxycytidine + Orthophosphate (R01664, EC 3.1.3.5, 3.1.3.-). Catalysed by 5'/3'-nucleotidase: surE; pyrimidine 5'-nucleotidase: PARC_a0744; 5'-nucleotidase / UDP-sugar diphosphatase: PARC_a2891, ushA.
  Pyridoxal <=> Pyridoxamine. Pyridoxamine + H2O + Oxygen <=> Pyridoxal + Ammonia + Hydrogen peroxide (R01710, EC 1.4.3.5). Catalysed by pyridoxamine 5'-phosphate oxidase: pdxH.
  Pyridoxal <=> Pyridoxine. Pyridoxine + Oxygen <=> Pyridoxal + Hydrogen peroxide (R01711, EC 1.4.3.5). Catalysed by pyridoxamine 5'-phosphate oxidase: pdxH.
  (R)-S-Lactoylglutathione <=> (R)-Lactate. (R)-S-Lactoylglutathione + H2O <=> Glutathione + (R)-Lactate (R01736, EC 3.1.2.6). Catalysed by hydroxyacylglutathione hydrolase: gloB (PARC_a2230), gloB (PARC_a2600).
  O-Acetyl-L-homoserine <=> L-Homoserine. Acetyl-CoA + L-Homoserine <=> CoA + O-Acetyl-L-homoserine (R01776, EC 2.3.1.31). Catalysed by homoserine O-succinyltransferase/O-acetyltransferase: metA.
  Glutathionylspermidine <=> Spermidine + Glutathione. ATP + Glutathione + Spermidine <=> ADP + Orthophosphate + Glutathionylspermidine (R01917, EC 6.3.1.8). Catalysed by glutathionylspermidine amidase/synthetase: gsp (PARC_a0816).
  Glutathionylspermidine <=> Spermidine + Glutathione. Glutathionylspermidine + H2O <=> Glutathione + Spermidine (R01918, EC 3.5.1.78). Catalysed by glutathionylspermidine amidase/synthetase: gsp.
  O-Acetyl-L-homoserine <=> L-Homocysteine. O-Acetyl-L-homoserine + Thiosulfate + Thioredoxin + H+ <=> L-Homocysteine + Sulfite + Thioredoxin disulfide + Acetate (R02026). Catalysed by cystathionine gamma-synthase: metB; O-acetylhomoserine (thiol)-lyase: metY.
  Imidazole-4-acetaldehyde <=> Imidazole-4-acetate. Imidazole-4-acetaldehyde + NAD+ + H2O <=> Imidazole-4-acetate + NADH + H+ (R04065, EC 1.2.1.3). Catalysed by aldehyde dehydrogenase (NAD+): PARC_a1585.
  N-Methylhistamine <=> Methylimidazole acetaldehyde. N-Methylhistamine + H2O + Oxygen <=> Methylimidazole acetaldehyde + Ammonia + Hydrogen peroxide (R04674, EC 1.4.3.4). Catalysed by monoamine oxidase: PARC_a1657.
  (S)-Lactaldehyde <=> (S)-Lactate. (S)-Lactaldehyde + NAD+ + H2O <=> (S)-Lactate + NADH + H+ (R01446, EC 1.2.1.22). Catalysed by lactaldehyde dehydrogenase / glycolaldehyde dehydrogenase: aldA.
  Arachidonate <=> Phosphatidylcholine. Phosphatidylcholine + H2O <=> 1-Acyl-sn-glycero-3-phosphocholine + Arachidonate (R01317, EC 3.1.1.4). Catalysed by phospholipase A1/A2: pldA.
  Nicotinamide-beta-riboside <=> Nicotinamide. Nicotinamide-beta-riboside + Orthophosphate <=> Nicotinamide + alpha-D-Ribose 1-phosphate (R02294, EC 2.4.2.1). Catalysed by purine-nucleoside phosphorylase: deoD.
  Nicotinamide-beta-riboside <=> Nicotinamide D-ribonucleotide. Nicotinamide D-ribonucleotide + H2O <=> Nicotinamide-beta-riboside + Orthophosphate (R02323, EC 3.1.3.5). Catalysed by 5'/3'-nucleotidase: surE; 5'-nucleotidase / UDP-sugar diphosphatase: PARC_a2891, ushA.
  Nicotinamide D-ribonucleotide <=> NAD+. NAD+ + H2O <=> AMP + Nicotinamide D-ribonucleotide (R00103, EC 3.6.1.22, 3.6.1.9). Catalysed by NAD+ diphosphatase: nudC; nucleoside triphosphate diphosphatase: mazG.
  Nicotinamide D-ribonucleotide <=> NAD+. ATP + Nicotinamide D-ribonucleotide <=> Diphosphate + NAD+ (R00137, EC 2.7.7.18). Catalysed by nicotinate-nucleotide adenylyltransferase: nadD.
  Nicotinamide D-ribonucleotide <=> Nicotinate D-ribonucleotide. Nicotinamide D-ribonucleotide + H2O <=> Nicotinate D-ribonucleotide + Ammonia (R02322, EC 3.5.1.42). Catalysed by nicotinamide-nucleotide amidase: pncC (PARC_a3046).
  Deoxycytidine <=> Deoxyuridine. Deoxycytidine + H2O <=> Deoxyuridine + Ammonia (R02485, EC 3.5.4.5). Catalysed by cytidine deaminase: cdd.
  Deoxyuridine <=> dUMP. ATP + Deoxyuridine <=> ADP + dUMP (R02099, EC 2.7.1.21). Catalysed by thymidine kinase: tdk.
  Deoxyuridine <=> dUMP. dUMP + H2O <=> Deoxyuridine + Orthophosphate (R02102, EC 3.1.3.5, 3.1.3.-). Catalysed by 5'/3'-nucleotidase: surE; pyrimidine 5'-nucleotidase: PARC_a0744; 5'-nucleotidase / UDP-sugar diphosphatase: PARC_a2891, ushA.
  Deoxyuridine <=> Uracil. Deoxyuridine + Orthophosphate <=> Uracil + 2-Deoxy-D-ribose 1-phosphate (R02484, EC 2.4.2.3, 2.4.2.1). Catalysed by uridine phosphorylase: udp; purine-nucleoside phosphorylase: deoD.
  (R)-Lactaldehyde <=> Methylglyoxal. (R)-Lactaldehyde + NAD+ <=> Methylglyoxal + NADH + H+ (R02527, EC 1.1.1.79). Catalysed by glyoxylate/hydroxypyruvate reductase: ghrA.
  (R)-S-Lactoylglutathione <=> Methylglyoxal. (R)-S-Lactoylglutathione <=> Glutathione + Methylglyoxal (R02530, EC 4.4.1.5). Catalysed by lactoylglutathione lyase: gloA (PARC_a1971), gloA (PARC_a2614).
  beta-D-Fructose 6-phosphate <=> alpha-D-Glucose 6-phosphate. alpha-D-Glucose 6-phosphate <=> beta-D-Fructose 6-phosphate (R02740, EC 5.3.1.9). Catalysed by glucose-6-phosphate isomerase: pgi.
  2-Deoxy-D-ribose 1-phosphate <=> 2-Deoxy-D-ribose 5-phosphate (R02749, EC 5.4.2.7). Catalysed by phosphopentomutase: deoB.
  2-Deoxy-D-ribose 5-phosphate <=> D-Glyceraldehyde 3-phosphate. 2-Deoxy-D-ribose 5-phosphate <=> D-Glyceraldehyde 3-phosphate + Acetaldehyde (R01066, EC 4.1.2.4). Catalysed by deoxyribose-phosphate aldolase: deoC (PARC_a0283).
  3-Oxoacyl-[acyl-carrier protein] <=> (3R)-3-Hydroxyacyl-[acyl-carrier protein]. (3R)-3-Hydroxyacyl-[acyl-carrier protein] + NADP+ <=> 3-Oxoacyl-[acyl-carrier protein] + NADPH + H+ (R02767, EC 1.1.1.100). Catalysed by 3-oxoacyl-[acyl-carrier protein] reductase: fabG.
  (3R)-3-Hydroxyacyl-[acyl-carrier protein] <=> trans-2,3-Dehydroacyl-[acyl-carrier protein]. (3R)-3-Hydroxyacyl-[acyl-carrier protein] <=> trans-2,3-Dehydroacyl-[acyl-carrier protein] + H2O (R10208, EC 4.2.1.59). Catalysed by 3-hydroxyacyl-[acyl-carrier protein] dehydratase / trans-2-decenoyl-[acyl-carrier protein] isomerase: fabA; 3-hydroxyacyl-[acyl-carrier-protein] dehydratase: fabZ.
  UDP-N-acetylmuramoyl-L-alanine <=> UDP-N-acetylmuramoyl-L-alanyl-D-glutamate. ATP + UDP-N-acetylmuramoyl-L-alanine + D-Glutamate <=> ADP + Orthophosphate + UDP-N-acetylmuramoyl-L-alanyl-D-glutamate (R02783, EC 6.3.2.9). Catalysed by UDP-N-acetylmuramoylalanine--D-glutamate ligase: murD (PARC_a0733).
  UDP-N-acetylmuramoyl-L-alanyl-gamma-D-glutamyl-L-lysine <=> UDPMurNAc(oyl-L-Ala-D-gamma-Glu-L-Lys-D-Ala-D-Ala). ATP + UDP-N-acetylmuramoyl-L-alanyl-gamma-D-glutamyl-L-lysine + D-Alanyl-D-alanine <=> ADP + Orthophosphate + UDPMurNAc(oyl-L-Ala-D-gamma-Glu-L-Lys-D-Ala-D-Ala) (R04573, EC 6.3.2.10). Catalysed by UDP-N-acetylmuramoyl-tripeptide--D-alanyl-D-alanine ligase: murF.
  UDPMurNAc(oyl-L-Ala-D-gamma-Glu-L-Lys-D-Ala-D-Ala) <=> MurAc(oyl-L-Ala-D-gamma-Glu-L-Lys-D-Ala-D-Ala)-diphospho-undecaprenol. UDPMurNAc(oyl-L-Ala-D-gamma-Glu-L-Lys-D-Ala-D-Ala) + di-trans,poly-cis-Undecaprenyl phosphate <=> UMP + MurAc(oyl-L-Ala-D-gamma-Glu-L-Lys-D-Ala-D-Ala)-diphospho-undecaprenol (R05629, EC 2.7.8.13). Catalysed by phospho-N-acetylmuramoyl-pentapeptide-transferase: mraY.
  MurAc(oyl-L-Ala-D-gamma-Glu-L-Lys-D-Ala-D-Ala)-diphospho-undecaprenol <=> Undecaprenyl-diphospho-N-acetylmuramoyl-(N-acetylglucosamine)-L-alanyl-gamma-D-glutamyl-L-lysyl-D-alanyl-D-alanine. MurAc(oyl-L-Ala-D-gamma-Glu-L-Lys-D-Ala-D-Ala)-diphospho-undecaprenol + UDP-N-acetyl-alpha-D-glucosamine <=> Undecaprenyl-diphospho-N-acetylmuramoyl-(N-acetylglucosamine)-L-alanyl-gamma-D-glutamyl-L-lysyl-D-alanyl-D-alanine + UDP (R05662, EC 2.4.1.227). Catalysed by UDP-N-acetylglucosamine--N-acetylmuramyl-(pentapeptide) pyrophosphoryl-undecaprenol N-acetylglucosamine transferase: murG.
  XTP <=> Xanthosine 5'-phosphate. XTP + H2O <=> Xanthosine 5'-phosphate + Diphosphate (R02720, EC 3.6.1.66). Catalysed by XTP/dITP diphosphohydrolase: rdgB.
  5-Hydroxyindoleacetaldehyde <=> Serotonin. Serotonin + H2O + Oxygen <=> 5-Hydroxyindoleacetaldehyde + Ammonia + Hydrogen peroxide (R02908, EC 1.4.3.4). Catalysed by monoamine oxidase: PARC_a1657.
  Pantetheine <=> Pantetheine 4'-phosphate. ATP + Pantetheine <=> ADP + Pantetheine 4'-phosphate (R02971, EC 2.7.1.33). Catalysed by type III pantothenate kinase: coaX.
  Leukotriene B4 <=> Leukotriene A4. Leukotriene A4 + H2O <=> Leukotriene B4 (R03057, EC 3.3.2.6). Catalysed by leukotriene-A4 hydrolase: PARC_a0128.
  UDP-N-acetylmuramoyl-L-alanine <=> UDP-N-acetylmuramate. ATP + UDP-N-acetylmuramate + L-Alanine <=> ADP + Orthophosphate + UDP-N-acetylmuramoyl-L-alanine (R03193, EC 6.3.2.8). Catalysed by UDP-N-acetylmuramate--alanine ligase: murC (PARC_a0737).
  O-Acetyl-L-homoserine <=> L-Cystathionine. O-Acetyl-L-homoserine + L-Cysteine <=> L-Cystathionine + Acetate (R03217, EC 2.5.1.48). Catalysed by cystathionine gamma-synthase: metB.
  4-Trimethylammoniobutanal <=> 4-Trimethylammoniobutanoate. 4-Trimethylammoniobutanal + NAD+ + H2O <=> 4-Trimethylammoniobutanoate + NADH + H+ (R03283, EC 1.2.1.3). Catalysed by aldehyde dehydrogenase (NAD+): PARC_a1585.
  3'-AMP <=> Adenosine. 3'-AMP + H2O <=> Adenosine + Orthophosphate (R01562, EC 3.1.3.6). Catalysed by 5'/3'-nucleotidase: surE.
  3'-UMP <=> Uridine. 3'-UMP + H2O <=> Uridine + Orthophosphate (R01877, EC 3.1.3.6). Catalysed by 5'/3'-nucleotidase: surE.
  Carbamate <=> Carbamoyl phosphate. ATP + Carbamate <=> ADP + Carbamoyl phosphate (R01395, EC 6.3.5.5). Catalysed by carbamoyl-phosphate synthase large subunit: carB; carbamoyl-phosphate synthase small subunit: carA.
  L-Selenocysteine <=> L-Alanine + Hydrogen selenide. L-Selenocysteine + Reduced acceptor <=> Hydrogen selenide + L-Alanine + Acceptor (R03599, EC 4.4.1.16). Catalysed by cysteine desulfurase / selenocysteine lyase: sufS (PARC_a1863).
  Linoleate <=> Phosphatidylcholine. Phosphatidylcholine + H2O <=> 1-Acyl-sn-glycero-3-phosphocholine + Linoleate (R07064, EC 3.1.1.4). Catalysed by phospholipase A1/A2: pldA.
  Glutaminyl-tRNA <=> L-Glutamine. ATP + L-Glutamine + tRNA(Gln) <=> AMP + Diphosphate + Glutaminyl-tRNA (R03652, EC 6.1.1.18). Catalysed by glutaminyl-tRNA synthetase: glnS (PARC_a1878).
  Aminoacetone <=> Methylglyoxal. Aminoacetone + H2O + Oxygen <=> Methylglyoxal + Ammonia + Hydrogen peroxide (R02529, EC 1.4.3.4). Catalysed by monoamine oxidase: PARC_a1657.
  Phylloquinone <=> Phylloquinol. Phylloquinone + NADH + H+ <=> Phylloquinol + NAD+ (R03816, EC 1.6.5.2). Catalysed by NAD(P)H dehydrogenase (quinone): wrbA.
  3'-CMP <=> Cytidine. 3'-CMP + H2O <=> Cytidine + Orthophosphate (R02370, EC 3.1.3.6). Catalysed by 5'/3'-nucleotidase: surE.
  3-Hydroxyisovaleryl-CoA <=> 3-Methylcrotonyl-CoA. 3-Hydroxyisovaleryl-CoA <=> 3-Methylcrotonyl-CoA + H2O (R04137, EC 4.2.1.17). Catalysed by 3-hydroxyacyl-CoA dehydrogenase / enoyl-CoA hydratase / 3-hydroxybutyryl-CoA epimerase: fadJ; 3-hydroxyacyl-CoA dehydrogenase / enoyl-CoA hydratase / 3-hydroxybutyryl-CoA epimerase / enoyl-CoA isomerase: fadB.
  alpha-D-Galactosyl-(1->4)-beta-D-galactosyl-(1->4)-beta-D-glucosyl-(1<->1)-ceramide <=> Lactosylceramide. alpha-D-Galactosyl-(1->4)-beta-D-galactosyl-(1->4)-beta-D-glucosyl-(1<->1)-ceramide + H2O <=> D-Galactose + Lactosylceramide (R03618, EC 3.2.1.22). Catalysed by alpha-galactosidase: rafA, PARC_a1715.
  (2S,3S)-3-Hydroxy-2-methylbutanoyl-CoA <=> 2-Methylacetoacetyl-CoA. (2S,3S)-3-Hydroxy-2-methylbutanoyl-CoA + NAD+ <=> 2-Methylacetoacetyl-CoA + NADH + H+ (R04203, EC 1.1.1.35). Catalysed by 3-hydroxyacyl-CoA dehydrogenase / enoyl-CoA hydratase / 3-hydroxybutyryl-CoA epimerase: fadJ; 3-hydroxyacyl-CoA dehydrogenase / enoyl-CoA hydratase / 3-hydroxybutyryl-CoA epimerase / enoyl-CoA isomerase: fadB.
  (2S,3S)-3-Hydroxy-2-methylbutanoyl-CoA <=> 2-Methylbut-2-enoyl-CoA. (2S,3S)-3-Hydroxy-2-methylbutanoyl-CoA <=> 2-Methylbut-2-enoyl-CoA + H2O (R04204, EC 4.2.1.17). Catalysed by 3-hydroxyacyl-CoA dehydrogenase / enoyl-CoA hydratase / 3-hydroxybutyryl-CoA epimerase: fadJ; 3-hydroxyacyl-CoA dehydrogenase / enoyl-CoA hydratase / 3-hydroxybutyryl-CoA epimerase / enoyl-CoA isomerase: fadB.
  Phenylpropanoate <=> cis-3-(Carboxy-ethyl)-3,5-cyclo-hexadiene-1,2-diol. Phenylpropanoate + Oxygen + NADH + H+ <=> cis-3-(Carboxy-ethyl)-3,5-cyclo-hexadiene-1,2-diol + NAD+ (R06782, EC 1.14.12.19). Catalysed by 3-phenylpropionate/trans-cinnamate dioxygenase ferredoxin reductase component: hcaD.
  5-Hydroxyindoleacetaldehyde <=> 5-Hydroxyindoleacetate. 5-Hydroxyindoleacetaldehyde + NAD+ + H2O <=> 5-Hydroxyindoleacetate + H+ + NADH (R04903, EC 1.2.1.3). Catalysed by aldehyde dehydrogenase (NAD+): PARC_a1585.
  5-Hydroxykynurenamine <=> 4,6-Dihydroxyquinoline. 5-Hydroxykynurenamine + H2O + Oxygen <=> 4,6-Dihydroxyquinoline + Ammonia + Hydrogen peroxide + H2O (R04908, EC 1.4.3.4). Catalysed by monoamine oxidase: PARC_a1657.
  L-Selenocysteine <=> L-Selenocystathionine. O-Phosphorylhomoserine + L-Selenocysteine <=> L-Selenocystathionine + Orthophosphate (R04944, EC 2.5.1.48). Catalysed by cystathionine gamma-synthase: metB.
  L-Selenocystathionine <=> Selenohomocysteine. L-Selenocystathionine + H2O <=> Selenohomocysteine + Ammonia + Pyruvate (R04941, EC 4.4.1.13). Catalysed by cysteine-S-conjugate beta-lyase: metC.
  Selenohomocysteine <=> L-Selenomethionine. Selenohomocysteine + 5-Methyltetrahydropteroyltri-L-glutamate <=> L-Selenomethionine + Tetrahydropteroyltri-L-glutamate (R09365, EC 2.1.1.13, 2.1.1.14). Catalysed by 5-methyltetrahydrofolate--homocysteine methyltransferase: metH, PARC_a2963; 5-methyltetrahydropteroyltriglutamate--homocysteine methyltransferase: metE.
  L-Selenomethionine <=> Methaneselenol. L-Selenomethionine + H2O <=> Methaneselenol + Ammonia + 2-Oxobutanoate (R04770, EC 4.4.1.11). Catalysed by methionine-gamma-lyase: PARC_a1233.
  L-Selenomethionine <=> Selenomethionyl-tRNA(Met). ATP + L-Selenomethionine + tRNA(Met) <=> AMP + Diphosphate + Selenomethionyl-tRNA(Met) (R04773, EC 6.1.1.10). Catalysed by methionyl-tRNA synthetase: metG (PARC_a2343).
  L-Selenocysteine <=> L-Selenocystathionine. O-Succinyl-L-homoserine + L-Selenocysteine <=> L-Selenocystathionine + Succinate (R04946, EC 2.5.1.48). Catalysed by cystathionine gamma-synthase: metB.
  Guanosine 3'-phosphate <=> Guanosine. Guanosine 3'-phosphate + H2O <=> Guanosine + Orthophosphate (R02148, EC 3.1.3.6). Catalysed by 5'/3'-nucleotidase: surE.
  trans-3-Chloroacrylic acid <=> trans-3-Chloroallyl aldehyde. trans-3-Chloroallyl aldehyde + H2O <=> trans-3-Chloroacrylic acid + 2 H+ (R05237, EC 1.2.1.3). Catalysed by aldehyde dehydrogenase (NAD+): PARC_a1585.
  trans-3-Chloroallyl aldehyde <=> trans-3-Chloro-2-propene-1-ol. trans-3-Chloro-2-propene-1-ol + NAD+ <=> trans-3-Chloroallyl aldehyde + NADH + H+ (R05233, EC 1.1.1.1). Catalysed by S-(hydroxymethyl)glutathione dehydrogenase / alcohol dehydrogenase: frmA; alcohol dehydrogenase, propanol-preferring: adhP.
  trans-3-Chloro-2-propene-1-ol <=> trans-1,3-Dichloropropene. trans-1,3-Dichloropropene + H2O <=> trans-3-Chloro-2-propene-1-ol + Hydrochloric acid (R05367, EC 3.8.1.5). Catalysed by haloalkane dehalogenase: dhaA (PARC_b0374).
  cis-3-Chloroacrylic acid <=> cis-3-Chloroallyl aldehyde. cis-3-Chloroallyl aldehyde + H2O <=> cis-3-Chloroacrylic acid + 2 H+ (R05238, EC 1.2.1.3). Catalysed by aldehyde dehydrogenase (NAD+): PARC_a1585.
  cis-3-Chloroallyl aldehyde <=> cis-3-Chloro-2-propene-1-ol. cis-3-Chloro-2-propene-1-ol + NAD+ <=> cis-3-Chloroallyl aldehyde + NADH + H+ (R05234, EC 1.1.1.1). Catalysed by S-(hydroxymethyl)glutathione dehydrogenase / alcohol dehydrogenase: frmA; alcohol dehydrogenase, propanol-preferring: adhP.
  cis-3-Chloro-2-propene-1-ol <=> cis-1,3-Dichloropropene. cis-1,3-Dichloropropene + H2O <=> cis-3-Chloro-2-propene-1-ol + Hydrochloric acid (R05368, EC 3.8.1.5). Catalysed by haloalkane dehalogenase: dhaA.
  Chloroacetic acid <=> Chloroacetaldehyde. Chloroacetaldehyde + NAD+ + H2O <=> Chloroacetic acid + NADH + H+ (R05286, EC 1.2.1.3). Catalysed by aldehyde dehydrogenase (NAD+): PARC_a1585.
  2-Chloroethanol <=> 1,2-Dichloroethane. 1,2-Dichloroethane + H2O <=> 2-Chloroethanol + Hydrochloric acid (R05284, EC 3.8.1.5). Catalysed by haloalkane dehalogenase: dhaA.
  Chloroacetic acid <=> Glycolate. Chloroacetic acid + H2O <=> Glycolate + Hydrochloric acid (R05287, EC 3.8.1.2). Catalysed by 2-haloacid dehalogenase: PARC_a2459, PARC_b0016.
  cis-2-Chloro-4-carboxymethylenebut-2-en-1,4-olide <=> 2-Chloromaleylacetate. cis-2-Chloro-4-carboxymethylenebut-2-en-1,4-olide + H2O <=> 2-Chloromaleylacetate (R05511, EC 3.1.1.45). Catalysed by carboxymethylenebutenolidase: PARC_a1499, PARC_a2914.
  Reduced riboflavin <=> Riboflavin. Reduced riboflavin + NADP+ <=> Riboflavin + NADPH + H+ (R05707, EC 1.5.1.41). Catalysed by NAD(P)H-flavin reductase: fre.
  L-Allothreonine <=> Glycine. L-Allothreonine <=> Glycine + Acetaldehyde (R06171, EC 4.1.2.48). Catalysed by threonine aldolase: ltaE.
  1-(1-Alkenyl)-sn-glycero-3-phosphoethanolamine <=> O-1-Alk-1-enyl-2-acyl-sn-glycero-3-phosphoethanolamine. O-1-Alk-1-enyl-2-acyl-sn-glycero-3-phosphoethanolamine + H2O <=> 1-(1-Alkenyl)-sn-glycero-3-phosphoethanolamine + Carboxylate (R07379, EC 3.1.1.4). Catalysed by phospholipase A1/A2: pldA.
  4-Fluoromuconolactone <=> 2-Maleylacetate. 4-Fluoromuconolactone + H2O <=> 2-Maleylacetate + Hydrofluoric acid (R08121, EC 3.1.1.45). Catalysed by carboxymethylenebutenolidase: PARC_a1499, PARC_a2914.
  Reduced riboflavin <=> Riboflavin. Reduced riboflavin + NAD+ <=> Riboflavin + NADH + H+ (R09750, EC 1.5.1.41). Catalysed by NAD(P)H-flavin reductase: fre.
  scyllo-Inositol <=> 2,4,6/3,5-Pentahydroxycyclohexanone. scyllo-Inositol + NADP+ <=> 2,4,6/3,5-Pentahydroxycyclohexanone + NADPH + H+ (R09954, EC 1.1.1.-). Catalysed by scyllo-inositol 2-dehydrogenase (NADP+): PARC_b0397.
  Linamarin <=> Acetone cyanohydrin. Linamarin + H2O <=> Acetone cyanohydrin + beta-D-Glucose (R10040, EC 3.2.1.21). Catalysed by beta-glucosidase: bglX; beta-glucosidase: bglB.
  (S)-2-Aminobutanoate <=> 2-Oxobutanoate. (S)-2-Aminobutanoate + 2-Oxoglutarate <=> 2-Oxobutanoate + L-Glutamate (R10991, EC 2.6.1.42). Catalysed by branched-chain amino acid aminotransferase: ilvE.
  (S)-2-Aminobutanoate <=> gamma-L-Glutamyl-L-2-aminobutyrate. ATP + L-Glutamate + (S)-2-Aminobutanoate <=> ADP + Orthophosphate + gamma-L-Glutamyl-L-2-aminobutyrate (R10993, EC 6.3.2.2). Catalysed by glutamate---cysteine ligase: gshA.
  gamma-L-Glutamyl-L-2-aminobutyrate <=> Ophthalmate. ATP + gamma-L-Glutamyl-L-2-aminobutyrate + Glycine <=> ADP + Orthophosphate + Ophthalmate (R10994, EC 6.3.2.3). Catalysed by glutathione synthase: gshB.
  Oxamate <=> Oxalate. Oxamate + H2O <=> Oxalate + Ammonia (R11617, EC 3.5.1.126). Catalysed by oxamate amidohydrolase: ggt (PARC_b0285).
  H. pylori KDO2-lipid IVA <=> Stearoyl-KDO2-lipid IVA. Octadecanoyl-[acyl-carrier protein] + H. pylori KDO2-lipid IVA <=> Stearoyl-KDO2-lipid IVA + Acyl-carrier protein (R12193, EC 2.3.1.-). Catalysed by Kdo2-lipid IVA lauroyltransferase/acyltransferase: htrB.
  Acyl-[acyl-carrier protein] <=> Acyl phosphate. Acyl-[acyl-carrier protein] + Orthophosphate <=> Acyl phosphate + Acyl-carrier protein (R12240, EC 2.3.1.274). Catalysed by phosphate acyltransferase: plsX (PARC_a2432).
  Daidzin <=> Daidzein. Daidzin + H2O <=> Daidzein + beta-D-Glucose (R13051, EC 3.2.1.21). Catalysed by beta-glucosidase: bglX; beta-glucosidase: bglB.
  Acyl-[acyl-carrier protein] + Malonyl-[acyl-carrier protein] <=> 3-Oxoacyl-[acyl-carrier protein] + CO2 + Acyl-carrier protein (R02768, EC 2.3.1.179, 2.3.1.41). Catalysed by 3-oxoacyl-[acyl-carrier-protein] synthase I: fabB, PARC_b0614; 3-oxoacyl-[acyl-carrier-protein] synthase II: fabF.
  1,3,4,6-Tetrachloro-1,4-cyclohexadiene + H2O <=> 2,4,5-Trichloro-2,5-cyclohexadiene-1-ol + Hydrochloric acid (R05369, EC 3.8.1.5). Catalysed by haloalkane dehalogenase: dhaA.
  2,4,5-Trichloro-2,5-cyclohexadiene-1-ol + H2O <=> 2,5-Dichloro-2,5-cyclohexadiene-1,4-diol + Hydrochloric acid (R05370, EC 3.8.1.5). Catalysed by haloalkane dehalogenase: dhaA.

## Other genes on the map
  ccoN (PARC_a2470): cytochrome c oxidase cbb3-type subunit I [K00404; EC 7.1.1.9]
  ccoO (PARC_a2471): cytochrome c oxidase cbb3-type subunit II [K00405]
  ccoP (PARC_a2473): cytochrome c oxidase cbb3-type subunit III [K00406]
  ccoQ (PARC_a2472): cytochrome c oxidase cbb3-type subunit IV [K00407]
  petA (PARC_a0695): ubiquinol-cytochrome c reductase iron-sulfur subunit [K00411; EC 7.1.1.8]
  petB (PARC_a0696): ubiquinol-cytochrome c reductase cytochrome b subunit [K00412]
  petC (PARC_a0697): ubiquinol-cytochrome c reductase cytochrome c1 subunit [K00413]
  PARC_a1259: hypothetical protein [K00424; EC 7.1.1.7]
  desC (PARC_a0150): stearoyl-CoA desaturase (delta-9 desaturase) [K00507; EC 1.14.19.1]
  mgtA (PARC_b0344): Mg2+-importing ATPase [K01535; EC 7.1.2.1]
  atpB (PARC_a1750): F-type H+-transporting ATPase subunit a [K02108]
  atpB (PARC_a3944): F-type H+-transporting ATPase subunit a [K02108]
  atpF (PARC_a1752): F-type H+-transporting ATPase subunit b [K02109]
  atpF (PARC_a3942): F-type H+-transporting ATPase subunit b [K02109]
  atpE (PARC_a1751): F-type H+-transporting ATPase subunit c [K02110]
  atpE (PARC_a3943): F-type H+-transporting ATPase subunit c [K02110]
  atpA (PARC_a1753): F-type H+-transporting ATPase subunit alpha [K02111; EC 7.1.2.2, 7.2.2.1]
  atpA (PARC_a3940): F-type H+-transporting ATPase subunit alpha [K02111; EC 7.1.2.2, 7.2.2.1]
  atpD (PARC_a1746): F-type H+-transporting ATPase subunit beta [K02112; EC 7.1.2.2, 7.2.2.1]
  atpD (PARC_a3938): F-type H+-transporting ATPase subunit beta [K02112; EC 7.1.2.2, 7.2.2.1]
  atpH (PARC_a3941): F-type H+-transporting ATPase subunit delta [K02113]
  atpC (PARC_a1747): F-type H+-transporting ATPase subunit epsilon [K02114]
  atpC (PARC_a3937): F-type H+-transporting ATPase subunit epsilon [K02114]
  atpG (PARC_a1754): F-type H+-transporting ATPase subunit gamma [K02115]
  atpG (PARC_a3939): F-type H+-transporting ATPase subunit gamma [K02115]
  PARC_a3784: cytochrome c oxidase assembly protein subunit 11 [K02258]
  coxA (PARC_a3785): cytochrome c oxidase subunit I [K02274; EC 7.1.1.9]
  coxB (PARC_a3786): cytochrome c oxidase subunit II [K02275; EC 7.1.1.9]
  coxC (PARC_a3783): cytochrome c oxidase subunit III [K02276; EC 7.1.1.9]
  cyoC (PARC_a2976): cytochrome o ubiquinol oxidase subunit III [K02299]
  cyoD (PARC_a2975): cytochrome o ubiquinol oxidase operon protein cyoD [K02300]
  waaF (PARC_a3446): heptosyltransferase II [K02843; EC 2.4.99.24]
  ftsI (PARC_a0728): cell division protein FtsI (penicillin-binding protein 3) [K03587; EC 3.4.16.4]
  ndh (PARC_b0139): NADH dehydrogenase [K03885; EC 1.6.5.9]
  mrcB (PARC_a3008): penicillin-binding protein 1B [K05365; EC 2.4.99.28, 3.4.16.4]
  mrcA (PARC_a0419): penicillin-binding protein 1A [K05366; EC 2.4.99.28, 3.4.16.4]
  pbpC (PARC_a2180): penicillin-binding protein 1C [K05367; EC 2.4.99.28]
  mrdA (PARC_a2705): penicillin-binding protein 2 [K05515; EC 3.4.16.4]
  dacC (PARC_a2708): D-alanyl-D-alanine carboxypeptidase (penicillin-binding protein 5/6) [K07258; EC 3.4.16.4]
  PARC_a3620: hypothetical protein [K08738]
  PARC_a3330: hypothetical protein [K21469; EC 3.4.16.4]
  PARC_a1637: hypothetical protein [K22769; EC 1.14.19.-]
  PARC_a1636: hypothetical protein [K22770]

## Modules complete in this genome
  Valine/isoleucine biosynthesis, pyruvate => valine / 2-oxobutanoate => isoleucine (M00019)
  Serine biosynthesis, glycerate-3P => serine (M00020)
  Cysteine biosynthesis, serine => cysteine (M00021)
  Shikimate pathway, phosphoenolpyruvate + erythrose-4P => chorismate (M00022)
  Tryptophan biosynthesis, chorismate => tryptophan (M00023)
  Riboflavin biosynthesis, plants and bacteria, GTP => riboflavin/FMN/FAD (M00125)
  Tetrahydrofolate biosynthesis, GTP => THF (M00126)
  Histidine biosynthesis, PRPP => histidine (M00026)
  Ornithine biosynthesis, glutamate => ornithine (M00028)
  De novo purine biosynthesis, PRPP + glutamine => IMP (M00048)
  Adenine ribonucleotide biosynthesis, IMP => ADP,ATP (M00049)
  Guanine ribonucleotide biosynthesis, IMP => GDP,GTP (M00050)
  Pyrimidine ribonucleotide biosynthesis, UMP => UDP/UTP,CDP/CTP (M00052)
  Cytochrome c oxidase, cbb3-type (M00156)
  Deoxyribonucleotide biosynthesis, ADP/GDP/CDP/UDP => dATP/dGTP/dCTP/dUTP (M00053)
  Leucine degradation, leucine => acetoacetate + acetyl-CoA (M00036)
  beta-Oxidation, acyl-CoA synthesis (M00086)
  Polyamine biosynthesis, arginine => agmatine => putrescine => spermidine (M00133)
  CMP-KDO biosynthesis, ribulose-5P => CMP-KDO (M00063)
  Cytochrome bd ubiquinol oxidase (M00153)
  Histidine degradation, histidine => N-formiminoglutamate => glutamate (M00045)
  Succinate dehydrogenase, prokaryotes (M00149)
  Citrate cycle, first carbon oxidation, oxaloacetate => 2-oxoglutarate (M00010)
  Citrate cycle, second carbon oxidation, 2-oxoglutarate => oxaloacetate (M00011)
  Glyoxylate cycle (M00012)
  Glycolysis, core module involving three-carbon compounds (M00002)
  Gluconeogenesis, oxaloacetate => fructose-6P (M00003)
  Pentose phosphate pathway (Pentose phosphate cycle) (M00004)
  PRPP biosynthesis, ribose-5P => PRPP (M00005)
  Pentose phosphate pathway, oxidative phase, glucose-6P => ribulose-5P (M00006)
  NAD biosynthesis, aspartate => quinolinate => NAD (M00115)
  Ubiquinone biosynthesis, prokaryotes, chorismate (+ polyprenyl-PP) => ubiquinol (M00117)
  Glutathione biosynthesis, glutamate => glutathione (M00118)
  Pentose phosphate pathway, non-oxidative phase, fructose-6P => ribose-5P (M00007)
  Entner-Doudoroff pathway, glucose-6P => glyceraldehyde-3P + pyruvate (M00008)
  Citrate cycle (TCA cycle, Krebs cycle) (M00009)
  Proline biosynthesis, glutamate => proline (M00015)
  Lysine biosynthesis, succinyl-DAP pathway, aspartate => lysine (M00016)
  Methionine biosynthesis, aspartate => homoserine => methionine (M00017)
  Threonine biosynthesis, aspartate => homoserine => threonine (M00018)
  Coenzyme A biosynthesis, pantothenate => CoA (M00120)
  Heme biosynthesis, plants and bacteria, glutamate => heme (M00121)
  Biotin biosynthesis, pimeloyl-ACP/CoA => biotin (M00123)
  Pyridoxal phosphate biosynthesis, erythrose-4P => pyridoxal-P (M00124)
  Assimilatory sulfate reduction, sulfate => H2S (M00176)
  Cytochrome bc1 complex respiratory unit (M00151)
  Cytochrome c oxidase, prokaryotes (M00155)
  UDP-Glc biosynthesis, Glc => UDP-Glc (M00549)
  Betaine biosynthesis, choline => betaine (M00555)
  Glycine cleavage system (M00621)
  Galactose degradation, Leloir pathway, galactose => alpha-D-glucose-1P (M00632)
  Cytochrome o ubiquinol oxidase (M00417)
  UDP-Gal biosynthesis, Gal => UDP-Gal (M00554)
  Isoleucine biosynthesis, threonine => 2-oxobutanoate => isoleucine (M00570)
  F-type ATPase, prokaryotes and chloroplasts (M00157)
  Phosphate acetyltransferase-acetate kinase pathway, acetyl-CoA => acetate (M00579)
  Leucine biosynthesis, 2-oxoisovalerate => 2-oxoisocaproate (M00432)
  Fatty acid biosynthesis, initiation (M00082)
  Fatty acid biosynthesis, elongation (M00083)
  CAM (Crassulacean acid metabolism), dark (M00168)
  Pyruvate oxidation, pyruvate => acetyl-CoA (M00307)
  beta-Oxidation (M00087)
  Phosphatidylethanolamine (PE) biosynthesis, PA => PS => PE (M00093)
  Arginine biosynthesis, ornithine => arginine (M00844)
  Siroheme biosynthesis, glutamyl-tRNA => siroheme (M00846)
  Glycogen degradation, glycogen => glucose-6P (M00855)
  Glycogen biosynthesis, glucose-1P => glycogen/starch (M00854)
  Lipoic acid biosynthesis, plants and bacteria, octanoyl-ACP => dihydrolipoyl-E2/H (M00881)
  Molybdenum cofactor biosynthesis, GTP => molybdenum cofactor (M00880)
  Proline degradation, proline => glutamate (M00970)
  Guanine ribonucleotide degradation, GMP => Urate (M00959)
  UDP-GlcNAc biosynthesis, prokaryotes, Fru-6P => UDP-GlcNAc (M00909)
  Adenine ribonucleotide degradation, AMP => Urate (M00958)
  UDP-MurNAc biosynthesis, Fru-6P => UDP-MurNAc (M00995)
  UDP-GalNAcA biosynthesis, UDP-GlcNAc => UDP-GalNAcA (M01036)
  UDP-GlcA/GalA biosynthesis, UDP-Glc => UDP-GlcA => UDP-GalA (M00999)
  UDP-ManNAcA biosynthesis, UDP-GlcNAc => UDP-ManNAcA (M01014)
  UDP-MurNAc biosynthesis, anhMurNAc => UDP-MurNAc (M00996)
  Methylcitrate cycle (M00982)

## Related pathways
  Glycolysis / Gluconeogenesis; Citrate cycle (TCA cycle); Pentose phosphate pathway; Pentose and glucuronate interconversions; Fructose and mannose metabolism; Galactose metabolism; Ascorbate and aldarate metabolism; Fatty acid biosynthesis; Fatty acid degradation; Ubiquinone and other terpenoid-quinone biosynthesis; Oxidative phosphorylation; Arginine biosynthesis; Purine metabolism; Pyrimidine metabolism; Alanine, aspartate and glutamate metabolism; Glycine, serine and threonine metabolism; Monobactam biosynthesis; Cysteine and methionine metabolism; Valine, leucine and isoleucine degradation; Valine, leucine and isoleucine biosynthesis; Lysine biosynthesis; Lysine degradation; Arginine and proline metabolism; Carbapenem biosynthesis; Histidine metabolism; Tyrosine metabolism; Phenylalanine metabolism; Chlorocyclohexane and chlorobenzene degradation; Benzoate degradation; Fluorobenzoate degradation; Tryptophan metabolism; Phenylalanine, tyrosine and tryptophan biosynthesis; Novobiocin biosynthesis; beta-Alanine metabolism; Taurine and hypotaurine metabolism; Selenocompound metabolism; Cyanoamino acid metabolism; D-Amino acid metabolism; Glutathione metabolism; Starch and sucrose metabolism; Other glycan degradation; Amino sugar and nucleotide sugar metabolism; Streptomycin biosynthesis; Lipopolysaccharide biosynthesis; O-Antigen nucleotide sugar biosynthesis; O-Antigen repeat unit biosynthesis; Exopolysaccharide biosynthesis; Peptidoglycan biosynthesis; Teichoic acid biosynthesis; Glycerolipid metabolism; Inositol phosphate metabolism; Glycerophospholipid metabolism; Ether lipid metabolism; Arachidonic acid metabolism; alpha-Linolenic acid metabolism; Sphingolipid metabolism; Pyruvate metabolism; Toluene degradation; Chloroalkane and chloroalkene degradation; Naphthalene degradation; Aminobenzoate degradation; Glyoxylate and dicarboxylate metabolism; Nitrotoluene degradation; Propanoate metabolism; Styrene degradation; Butanoate metabolism; C5-Branched dibasic acid metabolism; One carbon pool by folate; Methane metabolism; Carbon fixation by Calvin cycle; Other carbon fixation pathways; Thiamine metabolism; Riboflavin metabolism; Vitamin B6 metabolism; Nicotinate and nicotinamide metabolism; Pantothenate and CoA biosynthesis; Biotin metabolism; Lipoic acid metabolism; Folate biosynthesis; Porphyrin metabolism; Terpenoid backbone biosynthesis; Pinene, camphor and geraniol degradation; Nitrogen metabolism; Sulfur metabolism; Caprolactam degradation; Degradation of flavonoids; Biosynthesis of various plant secondary metabolites; Biosynthesis of unsaturated fatty acids
